Medicago_truncatula_SEED_model (dengxiao01/model_contorl): superpathway of branched chain amino acid biosynthesis
Organism: Medicago truncatula
4 reactions and 3 genes.
The model file names no subsystems; reactions are grouped by the subsystem or pathway that their identifiers have in BiGG, VMH, KEGG or MetaCyc, so a group may be only a fragment of its pathway.

1. acetohydroxy acid reductoisomerase d0 (rxn19027_d0), EC 1.1.1.86
   NADP + 2,3-dihydroxy-isovalerate <-> NADPH + H+ + (2S)-2-hydroxy-2-methyl-3-oxobutanoate  (stroma_0)
   Genes: Medtr4g079780.1 or Medtr2g091205.1

2. 2,3-dihydroxy-3-methylvalerate dehydrogenase (isomerizing) (rxn19029_d0), EC 1.1.1.86
   NADP + 2,3-Dihydroxy-3-methylvalerate <-> NADPH + H+ + 2-Aceto-2-hydroxybutanoate  (stroma_0)
   Genes: Medtr4g079780.1 or Medtr2g091205.1

3. alpha beta dihydroxyisovalerate dehydratase (rxn19544_c0), EC 4.2.1.9
   2,3-dihydroxy-isovalerate -> H2O + 3-Methyl-2-oxobutanoate  (cytosol_0)
   Genes: Medtr2g089340.1

4. alpha beta dihydroxyisovalerate dehydratase d0 (rxn19544_d0), EC 4.2.1.9
   2,3-dihydroxy-isovalerate -> H2O + 3-Methyl-2-oxobutanoate  (stroma_0)
   Genes: Medtr2g089340.1

Genes: Medtr4g079780.1, Medtr2g091205.1, Medtr2g089340.1